AGORA2 Bacillus cereus BAG6X1 2: Pyrimidine synthesis
Organism: Bacillus cereus BAG6X1 2
21 reactions and 21 genes.

- 2 ATP + L-glutamine + H2O + Bicarbonate => 2 ADP + Carbamoyl phosphate + L-glutamate + 2 H+ + phosphate in the cytosol. Carbamoyl-Phosphate Synthase (Glutamine-Hydrolysing) (EC 6.3.5.5), encoded by 1053195.3.3362_1.peg or 1053195.3.3363_4.peg.
- L-aspartate + Carbamoyl phosphate => N-Carbamoyl-L-aspartate + H+ + phosphate in the cytosol. aspartate carbamoyltransferase (EC 2.1.3.2), encoded by 1053195.3.3365_5.peg.
- (S)-dihydroorotate + H2O <=> N-Carbamoyl-L-aspartate + H+ in the cytosol. Dihydroorotase (EC 3.5.2.3), encoded by 1053195.3.3364_6.peg.
- ATP + L-glutamine + H2O + UTP => ADP + CTP + L-glutamate + 2 H+ + phosphate in the cytosol. CTP Synthase (Glutamine) (EC 6.3.4.2), encoded by 1053195.3.4546_19.peg.
- Orotate + 5-Phospho-alpha-D-ribose 1-diphosphate => Orotidine 5-phosphate + Diphosphate in the cytosol. Orotidine-5-phosphate pyrophosphate phosphoribosyltransferase (EC 2.4.2.10), encoded by 1053195.3.3358_13.peg.
- H+ + Orotidine 5-phosphate => CO2 + UMP in the cytosol. Orotidine-5-Phosphate Decarboxylase (EC 4.1.1.23), encoded by 1053195.3.3359_14.peg.
- ATP + Uridine => ADP + H+ + UMP in the cytosol. Uridine Kinase (ATP:Uridine) (EC 2.7.1.213, 2.7.1.48), encoded by IEQ_RS18835 or (IEQ_RS12800 or WP_002120305.1 or WP_002122682.1 or WP_002120401.1 or IEQ_RS13035).
- Cytidine + dCTP => CMP + dCDP + H+ in the cytosol. cytidine kinase (dCTP:Cytidine) (EC 2.7.1.48), encoded by IEQ_RS18835.
- Cytidine + dUTP => CMP + dUDP + H+ in the cytosol. cytidine kinase (dUTP:Cytidine) (EC 2.7.1.48), encoded by IEQ_RS18835.
- Cytidine + dATP => CMP + dADP + H+ in the cytosol. cytidine kinase (dATP:Cytidine) (EC 2.7.1.48), encoded by IEQ_RS18835.
- Cytidine + dGTP => CMP + dGDP + H+ in the cytosol. cytidine kinase (dGTP:Cytidine) (EC 2.7.1.48), encoded by IEQ_RS18835.
- Cytidine + dTTP => CMP + dTDP + H+ in the cytosol. cytidine kinase (dTTP:Cytidine) (EC 2.7.1.48), encoded by IEQ_RS18835.
- GTP + Uridine => GDP + H+ + UMP in the cytosol. uridine kinase (GTP:Uridine) (EC 2.7.1.48), encoded by IEQ_RS18835 or (WP_002120401.1 or IEQ_RS13035 or IEQ_RS12800 or WP_002122682.1 or WP_002120305.1).
- ITP(3-) + Uridine => H+ + IDP(3-) + UMP in the cytosol. uridine kinase (ITP:Uridine) (EC 2.7.1.48), encoded by IEQ_RS18835 or (IEQ_RS13035 or WP_002120401.1 or WP_002122682.1 or WP_002120305.1 or IEQ_RS12800).
- Uridine + UTP => H+ + UDP + UMP in the cytosol. uridine kinase (UTP:Uridine) (EC 2.7.1.48), encoded by IEQ_RS18835.
- dCTP + Uridine => dCDP + H+ + UMP in the cytosol. uridine kinase (dCTP:Uridine) (EC 2.7.1.48), encoded by IEQ_RS18835.
- dUTP + Uridine => dUDP + H+ + UMP in the cytosol. uridine kinase (dUTP:Uridine) (EC 2.7.1.48), encoded by IEQ_RS18835.
- dATP + Uridine => dADP + H+ + UMP in the cytosol. uridine kinase (dATP:Uridine) (EC 2.7.1.48), encoded by IEQ_RS18835.
- dGTP + Uridine => dGDP + H+ + UMP in the cytosol. uridine kinase (dGTP:Uridine) (EC 2.7.1.48), encoded by IEQ_RS18835.
- dTTP + Uridine => dTDP + H+ + UMP in the cytosol. uridine kinase (dTTP:Uridine) (EC 2.7.1.48), encoded by IEQ_RS18835.
- alpha-D-Ribose 5-phosphate + uracil <=> H2O + Pseudouridine 5-phosphate in the cytosol. yUMP synthetase (EC 4.2.1.70), encoded by (IEQ_RS16040 and (IEQ_RS00325 or IEQ_RS19590 or IEQ_RS01855)) or (IEQ_RS20435 and unknown gene and (WP_002117587.1 or IEQ_RS06455) and unknown gene and IEQ_RS16460 and unknown gene).

Genes: 1053195.3.3365_5.peg, 1053195.3.3362_1.peg, 1053195.3.3363_4.peg, 1053195.3.4546_19.peg, 1053195.3.3364_6.peg, 1053195.3.3359_14.peg, 1053195.3.3358_13.peg, IEQ_RS18835, IEQ_RS12800, WP_002120305.1, WP_002122682.1, WP_002120401.1, IEQ_RS13035, IEQ_RS16040, IEQ_RS00325, IEQ_RS19590, IEQ_RS01855, IEQ_RS20435, WP_002117587.1, IEQ_RS06455, IEQ_RS16460